UDP-N-acetylmuramoyl-pentapeptide biosynthesis III (meso-diaminopimelate containing) in an organism or community that the file does not name
Subsystem of 180_genome (pavan-kumar-s/community_modelling), a genome-scale metabolic model of an organism or community that the file does not name. It holds 8 reactions and 8 genes.

1. Phosphoenolpyruvate:UDP-N-acetyl-D-glucosamine 1-carboxyvinyl-transferase (rxn00461_c0), EC 2.5.1.7
   Phosphoenolpyruvate + UDP-N-acetylglucosamine => Phosphate + UDP-N-acetylglucosamine enolpyruvate  (cytosol)
   Genes: NODE_1_1701601_1700345 or NODE_1_1722702_1721458 or NODE_1_40757_41995

2. UDP-N-acetylmuramate:NADP+ oxidoreductase (rxn02284_c0), EC 1.3.1.98, 1.1.1.158
   H+ + NADH + UDP-N-acetylglucosamine enolpyruvate => NAD + UDP-MurNAc  (cytosol)
   Genes: NODE_1_174188_175054

3. UDP-N-acetylmuramate:L-alanine ligase (ADP-forming) (rxn02286_c0), EC 6.3.2.8
   ATP + L-Alanine + UDP-MurNAc => Phosphate + H+ + ADP + UDP-N-acetylmuramoyl-L-alanine  (cytosol)
   Genes: NODE_1_1717973_1719331

4. UDP-N-acetylmuramate:NADP+ oxidoreductase (rxn02285_c0), EC 1.3.1.98, 1.1.1.158
   H+ + NADPH + UDP-N-acetylglucosamine enolpyruvate => NADP + UDP-MurNAc  (cytosol)
   Genes: NODE_1_174188_175054

5. D-AlanineD-Alanine ligase (ADP-forming) (rxn00851_c0), EC 6.3.2.4
   ATP + 2 D-Alanine => Phosphate + H+ + ADP + Ala-Ala  (cytosol)
   Genes: NODE_1_2257150_2258208

6. UDP-N-acetylmuramoyl-L-alanyl-D-glutamyl-L-lysine:alanyl-D-alanine ligase (ADP-forming) (rxn03140_c0), EC 6.3.2.10
   ATP + Ala-Ala + UDP-N-acetylmuramoyl-L-alanyl-D-glutamyl-L-lysine => Phosphate + H+ + ADP + UDP-N-acetylmuramoyl-L-alanyl-D-glutamyl-L-lysyl-D-alanyl-D-alanine  (cytosol)
   Genes: NODE_1_766154_764778

7. UDP-N-acetylmuramoyl-L-alanyl-D-glutamyl-meso-2,6-diaminoheptanedioate:D-alanyl-D-alanine ligase(ADP-forming) (rxn03164_c0), EC 6.3.2.10
   ATP + Ala-Ala + UDP-N-acetylmuramoyl-L-alanyl-D-gamma-glutamyl-meso-2-6-diaminopimelate => Phosphate + H+ + ADP + UDP-N-acetylmuramoyl-L-alanyl-D-glutamyl-6-carboxy-L-lysyl-D-alanyl- D-alanine  (cytosol)
   Genes: NODE_1_766154_764778

8. UDP-N-acetylmuramoyl-L-alanyl-D-glutamate:(L)-meso-2,6-diaminoheptanedioate gamma-ligase (ADP-forming) (rxn02011_c0), EC 6.3.2.13
   ATP + meso-2,6-Diaminopimelate + UDP-N-acetylmuramoyl-L-alanyl-D-glutamate => Phosphate + H+ + ADP + UDP-N-acetylmuramoyl-L-alanyl-D-gamma-glutamyl-meso-2-6-diaminopimelate  (cytosol)
   Genes: NODE_1_767590_766145

Genes: NODE_1_1701601_1700345, NODE_1_1722702_1721458, NODE_1_40757_41995, NODE_1_2257150_2258208, NODE_1_767590_766145, NODE_1_174188_175054, NODE_1_1717973_1719331, NODE_1_766154_764778